Pathway: Metabolic pathways - Chlamydia trachomatis L2b/LST (part 2 of 3)
KEGG pathway ctrl01100
Organism: Chlamydia trachomatis L2b/LST (Prokaryotes > Bacteria > Chlamydiota > Chlamydia)
Genes are placed on KEGG's reference pathway by orthology. The organism may not use every step.

## Reductive pentose phosphate cycle (Calvin cycle) (module M00165, partly present)
Step 12: D-Ribose 5-phosphate <=> D-Ribulose 5-phosphate. Reaction R01056 (L2BLST_00216), as in step 5 of module M00004.
Step 13: From the product of step 11: D-Xylulose 5-phosphate <=> D-Ribulose 5-phosphate. Reaction R01529 (L2BLST_00123), as in step 4 of module M00004.
Step 14: D-Ribulose 5-phosphate <=> D-Ribulose 1,5-bisphosphate. Reaction R01523. No gene is listed for this step.

## Riboflavin biosynthesis, plants and bacteria, GTP => riboflavin/FMN/FAD (module M00125, partly present)
Step 1: GTP <=> 2,5-Diamino-6-(5-phospho-D-ribosylamino)pyrimidin-4(3H)-one. Reaction R00425 (L2BLST_00771), as in step 1 of module M00840.
Step 2: 2,5-Diamino-6-(5-phospho-D-ribosylamino)pyrimidin-4(3H)-one <=> 5-Amino-6-(5'-phosphoribosylamino)uracil. 2,5-Diamino-6-(5-phospho-D-ribosylamino)pyrimidin-4(3H)-one + H2O <=> 5-Amino-6-(5'-phosphoribosylamino)uracil + Ammonia (R03459, EC 3.5.4.26). Catalysed by diaminohydroxyphosphoribosylaminopyrimidine deaminase / 5-amino-6-(5-phosphoribosylamino)uracil reductase: L2BLST_00770.
Step 3: 5-Amino-6-(5'-phosphoribosylamino)uracil <=> 5-Amino-6-(5'-phospho-D-ribitylamino)uracil. 5-Amino-6-(5'-phospho-D-ribitylamino)uracil + NADP+ <=> 5-Amino-6-(5'-phosphoribosylamino)uracil + NADPH + H+ (R03458, EC 1.1.1.193). Catalysed by diaminohydroxyphosphoribosylaminopyrimidine deaminase / 5-amino-6-(5-phosphoribosylamino)uracil reductase: L2BLST_00770.
Step 4: 5-Amino-6-(5'-phospho-D-ribitylamino)uracil <=> 5-Amino-6-(1-D-ribitylamino)uracil. Reaction R07280. No gene is listed for this step.
Step 5: New starting compound: D-Ribulose 5-phosphate <=> L-3,4-Dihydroxybutan-2-one 4-phosphate. D-Ribulose 5-phosphate <=> L-3,4-Dihydroxybutan-2-one 4-phosphate + Formate (R07281, EC 4.1.99.12). Catalysed by 3,4-dihydroxy 2-butanone 4-phosphate synthase / GTP cyclohydrolase II: L2BLST_00771.
Step 6: 5-Amino-6-(1-D-ribitylamino)uracil + L-3,4-Dihydroxybutan-2-one 4-phosphate <=> 6,7-Dimethyl-8-(D-ribityl)lumazine. 5-Amino-6-(1-D-ribitylamino)uracil + L-3,4-Dihydroxybutan-2-one 4-phosphate <=> 6,7-Dimethyl-8-(D-ribityl)lumazine + 2 H2O + Orthophosphate (R04457, EC 2.5.1.78). Catalysed by 6,7-dimethyl-8-ribityllumazine synthase: L2BLST_00772.
Step 7: 6,7-Dimethyl-8-(D-ribityl)lumazine <=> Riboflavin. 2 6,7-Dimethyl-8-(D-ribityl)lumazine <=> Riboflavin + 5-Amino-6-(1-D-ribitylamino)uracil (R00066, EC 2.5.1.9). Catalysed by riboflavin synthase: L2BLST_00419.
Step 8: Riboflavin <=> FMN. ATP + Riboflavin <=> ADP + FMN (R00549, EC 2.7.1.26). Catalysed by riboflavin kinase / FMN adenylyltransferase: L2BLST_00094.
Step 9: FMN <=> FAD. ATP + FMN <=> Diphosphate + FAD (R00161, EC 2.7.7.2). Catalysed by riboflavin kinase / FMN adenylyltransferase: L2BLST_00094.

## KDO2-lipid A biosynthesis, Raetz pathway, LpxL-LpxM type (module M00060, partly present)
Step 1: UDP-N-acetyl-alpha-D-glucosamine <=> UDP-3-O-(3-hydroxytetradecanoyl)-N-acetylglucosamine. (3R)-3-Hydroxytetradecanoyl-[acyl-carrier protein] + UDP-N-acetyl-alpha-D-glucosamine <=> Acyl-carrier protein + UDP-3-O-(3-hydroxytetradecanoyl)-N-acetylglucosamine (R04567, EC 2.3.1.129). Catalysed by UDP-N-acetylglucosamine acyltransferase: L2BLST_00557.
Step 2: UDP-3-O-(3-hydroxytetradecanoyl)-N-acetylglucosamine <=> UDP-3-O-(3-hydroxytetradecanoyl)-D-glucosamine. UDP-3-O-(3-hydroxytetradecanoyl)-N-acetylglucosamine + H2O <=> UDP-3-O-(3-hydroxytetradecanoyl)-D-glucosamine + Acetate (R04587, EC 3.5.1.108). Catalysed by UDP-3-O-[3-hydroxymyristoyl] N-acetylglucosamine deacetylase: L2BLST_00559.
Step 3: UDP-3-O-(3-hydroxytetradecanoyl)-D-glucosamine <=> UDP-2,3-bis(3-hydroxytetradecanoyl)glucosamine. UDP-3-O-(3-hydroxytetradecanoyl)-D-glucosamine + (3R)-3-Hydroxytetradecanoyl-[acyl-carrier protein] <=> UDP-2,3-bis(3-hydroxytetradecanoyl)glucosamine + Acyl-carrier protein (R04550, EC 2.3.1.191). Catalysed by UDP-3-O-[3-hydroxymyristoyl] glucosamine N-acyltransferase: L2BLST_00248.
Step 4: UDP-2,3-bis(3-hydroxytetradecanoyl)glucosamine <=> Lipid X. Reaction R04549. No gene is listed for this step.
Step 5: UDP-2,3-bis(3-hydroxytetradecanoyl)glucosamine + Lipid X <=> Lipid A disaccharide. UDP-2,3-bis(3-hydroxytetradecanoyl)glucosamine + Lipid X <=> UDP + Lipid A disaccharide (R04606, EC 2.4.1.182). Catalysed by lipid-A-disaccharide synthase: L2BLST_00425.
Step 6: Lipid A disaccharide <=> 2,3,2'3'-Tetrakis(3-hydroxytetradecanoyl)-D-glucosaminyl-1,6-beta-D-glucosamine 1,4'-bisphosphate. ATP + Lipid A disaccharide <=> ADP + 2,3,2'3'-Tetrakis(3-hydroxytetradecanoyl)-D-glucosaminyl-1,6-beta-D-glucosamine 1,4'-bisphosphate (R04657, EC 2.7.1.130). Catalysed by tetraacyldisaccharide 4'-kinase: L2BLST_00416.
Step 7: 2,3,2'3'-Tetrakis(3-hydroxytetradecanoyl)-D-glucosaminyl-1,6-beta-D-glucosamine 1,4'-bisphosphate <=> 3-Deoxy-D-manno-octulosonyl-lipid IV(A). 2,3,2'3'-Tetrakis(3-hydroxytetradecanoyl)-D-glucosaminyl-1,6-beta-D-glucosamine 1,4'-bisphosphate + CMP-3-deoxy-D-manno-octulosonate <=> 3-Deoxy-D-manno-octulosonyl-lipid IV(A) + CMP (R04658, EC 2.4.99.12). Catalysed by 3-deoxy-D-manno-octulosonic-acid transferase: L2BLST_00211.
Step 8: 3-Deoxy-D-manno-octulosonyl-lipid IV(A) <=> KDO2-lipid IVA. 3-Deoxy-D-manno-octulosonyl-lipid IV(A) + CMP-3-deoxy-D-manno-octulosonate <=> KDO2-lipid IVA + CMP (R05074, EC 2.4.99.13). Catalysed by 3-deoxy-D-manno-octulosonic-acid transferase: L2BLST_00211.
Step 9: KDO2-lipid IVA <=> Lauroyl-KDO2-lipid IV(A). Dodecanoyl-[acyl-carrier protein] + KDO2-lipid IVA <=> Lauroyl-KDO2-lipid IV(A) + Acyl-carrier protein (R05146, EC 2.3.1.241). Catalysed by Kdo2-lipid IVA lauroyltransferase/acyltransferase: L2BLST_00011.
Step 10: Lauroyl-KDO2-lipid IV(A) <=> KDO2-lipid A. Reaction R05075. No gene is listed for this step.

## Gluconeogenesis, oxaloacetate => fructose-6P (module M00003, partly present)
Step 1: Oxaloacetate <=> Phosphoenolpyruvate. GTP + Oxaloacetate <=> GDP + Phosphoenolpyruvate + CO2 (R00431, EC 4.1.1.32). Catalysed by phosphoenolpyruvate carboxykinase (GTP): L2BLST_00750. Alternatively: ITP + Oxaloacetate <=> IDP + Phosphoenolpyruvate + CO2 (R00726, EC 4.1.1.32). Catalysed by phosphoenolpyruvate carboxykinase (GTP): L2BLST_00750.
Step 2: Phosphoenolpyruvate <=> 2-Phospho-D-glycerate. Reaction R00658 (L2BLST_00614), as in step 5 of module M00002.
Step 3: 2-Phospho-D-glycerate <=> 3-Phospho-D-glycerate. Reaction R01518 (L2BLST_00762), as in step 4 of module M00002.
Step 4: 3-Phospho-D-glycerate <=> 3-Phospho-D-glyceroyl phosphate. Reaction R01512 (L2BLST_00732), as in step 3 of module M00002.
Step 5: 3-Phospho-D-glyceroyl phosphate <=> D-Glyceraldehyde 3-phosphate. Reaction R01061 (L2BLST_00531), as in step 2 of module M00002.
Step 6: D-Glyceraldehyde 3-phosphate <=> Glycerone phosphate. Reaction R01015 (L2BLST_00337), as in step 1 of module M00002.
Step 7: Glycerone phosphate + D-Glyceraldehyde 3-phosphate <=> D-Fructose 1,6-bisphosphate. Reaction R01068 (L2BLST_00218), as in step 5 of module M00165.
Step 8: D-Fructose 1,6-bisphosphate <=> D-Fructose 6-phosphate. Reaction R00762. No gene is listed for this step.

## C5 isoprenoid biosynthesis, non-mevalonate pathway (module M00096, partly present)
Step 1: D-Glyceraldehyde 3-phosphate + Pyruvate <=> 1-Deoxy-D-xylulose 5-phosphate. Pyruvate + D-Glyceraldehyde 3-phosphate <=> 1-Deoxy-D-xylulose 5-phosphate + CO2 (R05636, EC 2.2.1.7). Catalysed by 1-deoxy-D-xylulose-5-phosphate synthase: L2BLST_00341.
Step 2: 1-Deoxy-D-xylulose 5-phosphate <=> 2-C-Methyl-D-erythritol 4-phosphate. 2-C-Methyl-D-erythritol 4-phosphate + NADP+ <=> 1-Deoxy-D-xylulose 5-phosphate + NADPH + H+ (R05688, EC 1.1.1.267). Catalysed by 1-deoxy-D-xylulose-5-phosphate reductoisomerase: L2BLST_00074.
Step 3: 2-C-Methyl-D-erythritol 4-phosphate <=> 4-(Cytidine 5'-diphospho)-2-C-methyl-D-erythritol. 2-C-Methyl-D-erythritol 4-phosphate + CTP <=> 4-(Cytidine 5'-diphospho)-2-C-methyl-D-erythritol + Diphosphate (R05633, EC 2.7.7.60). Catalysed by 2-C-methyl-D-erythritol 4-phosphate cytidylyltransferase: L2BLST_00481.
Step 4: 4-(Cytidine 5'-diphospho)-2-C-methyl-D-erythritol <=> 2-Phospho-4-(cytidine 5'-diphospho)-2-C-methyl-D-erythritol. 4-(Cytidine 5'-diphospho)-2-C-methyl-D-erythritol + ATP <=> 2-Phospho-4-(cytidine 5'-diphospho)-2-C-methyl-D-erythritol + ADP (R05634, EC 2.7.1.148). Catalysed by 4-diphosphocytidyl-2-C-methyl-D-erythritol kinase: L2BLST_00853.
Step 5: 2-Phospho-4-(cytidine 5'-diphospho)-2-C-methyl-D-erythritol <=> 2-C-Methyl-D-erythritol 2,4-cyclodiphosphate. 2-Phospho-4-(cytidine 5'-diphospho)-2-C-methyl-D-erythritol <=> 2-C-Methyl-D-erythritol 2,4-cyclodiphosphate + CMP (R05637, EC 4.6.1.12). Catalysed by 2-C-methyl-D-erythritol 2,4-cyclodiphosphate synthase: L2BLST_00452.
Step 6: 2-C-Methyl-D-erythritol 2,4-cyclodiphosphate <=> 1-Hydroxy-2-methyl-2-butenyl 4-diphosphate. 2-C-Methyl-D-erythritol 2,4-cyclodiphosphate + 2 Reduced ferredoxin <=> 1-Hydroxy-2-methyl-2-butenyl 4-diphosphate + H2O + 2 Oxidized ferredoxin (R08689, EC 1.17.7.1). Catalysed by (E)-4-hydroxy-3-methylbut-2-enyl-diphosphate synthase: L2BLST_00059. Alternatively: 1-Hydroxy-2-methyl-2-butenyl 4-diphosphate + H2O + Oxidized flavodoxin <=> 2-C-Methyl-D-erythritol 2,4-cyclodiphosphate + Reduced flavodoxin (R10859, EC 1.17.7.3). Catalysed by (E)-4-hydroxy-3-methylbut-2-enyl-diphosphate synthase: L2BLST_00059.
Step 7: 1-Hydroxy-2-methyl-2-butenyl 4-diphosphate <=> Isopentenyl diphosphate. 1-Hydroxy-2-methyl-2-butenyl 4-diphosphate + 2 Reduced ferredoxin + 2 H+ <=> Isopentenyl diphosphate + 2 Oxidized ferredoxin + H2O (R05884, EC 1.17.7.4). Catalysed by 4-hydroxy-3-methylbut-2-en-1-yl diphosphate reductase: L2BLST_00916.
Step 8: Isopentenyl diphosphate <=> Dimethylallyl diphosphate. Reaction R01123. No gene is listed for this step.

## Pimeloyl-ACP biosynthesis, BioC-BioH pathway, malonyl-ACP => pimeloyl-ACP (module M00572, partly present)
Step 1: Malonyl-[acyl-carrier protein] <=> Malonyl-[acp] methyl ester. Reaction R09543. No gene is listed for this step.
Step 2: Malonyl-[acp] methyl ester <=> 3-Ketoglutaryl-[acp] methyl ester. Malonyl-[acp] methyl ester + Malonyl-[acyl-carrier protein] <=> 3-Ketoglutaryl-[acp] methyl ester + CO2 + Acyl-carrier protein (R10115, EC 2.3.1.179). Catalysed by 3-oxoacyl-[acyl-carrier-protein] synthase II: L2BLST_00818.
Step 3: 3-Ketoglutaryl-[acp] methyl ester <=> 3-Hydroxyglutaryl-[acp] methyl ester. 3-Ketoglutaryl-[acp] methyl ester + NADPH + H+ <=> 3-Hydroxyglutaryl-[acp] methyl ester + NADP+ (R10116, EC 1.1.1.100). Catalysed by 3-oxoacyl-[acyl-carrier protein] reductase: L2BLST_00242.
Step 4: 3-Hydroxyglutaryl-[acp] methyl ester <=> Enoylglutaryl-[acp] methyl ester. 3-Hydroxyglutaryl-[acp] methyl ester <=> Enoylglutaryl-[acp] methyl ester + H2O (R10117, EC 4.2.1.59). Catalysed by 3-hydroxyacyl-[acyl-carrier-protein] dehydratase: L2BLST_00558.
Step 5: Enoylglutaryl-[acp] methyl ester <=> Glutaryl-[acp] methyl ester. Enoylglutaryl-[acp] methyl ester + NADPH + H+ <=> Glutaryl-[acp] methyl ester + NADP+ (R10118, EC 1.3.1.10). Catalysed by enoyl-[acyl-carrier protein] reductase I: L2BLST_00105.
Step 6: Glutaryl-[acp] methyl ester <=> 3-Ketopimeloyl-[acp] methyl ester. Glutaryl-[acp] methyl ester + Malonyl-[acyl-carrier protein] <=> 3-Ketopimeloyl-[acp] methyl ester + CO2 + Acyl-carrier protein (R10119, EC 2.3.1.179). Catalysed by 3-oxoacyl-[acyl-carrier-protein] synthase II: L2BLST_00818.
Step 7: 3-Ketopimeloyl-[acp] methyl ester <=> 3-Hydroxypimeloyl-[acp] methyl ester. 3-Ketopimeloyl-[acp] methyl ester + NADPH + H+ <=> 3-Hydroxypimeloyl-[acp] methyl ester + NADP+ (R10120, EC 1.1.1.100). Catalysed by 3-oxoacyl-[acyl-carrier protein] reductase: L2BLST_00242.
Step 8: 3-Hydroxypimeloyl-[acp] methyl ester <=> Enoylpimeloyl-[acp] methyl ester. 3-Hydroxypimeloyl-[acp] methyl ester <=> Enoylpimeloyl-[acp] methyl ester + H2O (R10121, EC 4.2.1.59). Catalysed by 3-hydroxyacyl-[acyl-carrier-protein] dehydratase: L2BLST_00558.
Step 9: Enoylpimeloyl-[acp] methyl ester <=> Pimeloyl-[acyl-carrier protein] methyl ester. Enoylpimeloyl-[acp] methyl ester + NADPH + H+ <=> Pimeloyl-[acyl-carrier protein] methyl ester + NADP+ (R10122, EC 1.3.1.10). Catalysed by enoyl-[acyl-carrier protein] reductase I: L2BLST_00105.
Step 10: Pimeloyl-[acyl-carrier protein] methyl ester <=> Pimeloyl-[acyl-carrier protein]. Reaction R09725. No gene is listed for this step.

## Heme biosynthesis, bacteria, glutamyl-tRNA => coproporphyrin III => heme (module M00926, partly present)
Step 1: L-Glutamyl-tRNA(Glu) <=> (S)-4-Amino-5-oxopentanoate. Reaction R04109 (L2BLST_00696), as in step 2 of module M00121.
Step 2: (S)-4-Amino-5-oxopentanoate <=> 5-Aminolevulinate. Reaction R02272 (L2BLST_00213), as in step 3 of module M00121.
Step 3: 5-Aminolevulinate <=> Porphobilinogen. Reaction R00036 (L2BLST_00664), as in step 4 of module M00121.
Step 4: Porphobilinogen <=> Hydroxymethylbilane. Reaction R00084 (L2BLST_00304), as in step 5 of module M00121.
Step 5: Hydroxymethylbilane <=> Uroporphyrinogen III. Reaction R03165 (L2BLST_00451), as in step 6 of module M00121.
Step 6: Uroporphyrinogen III <=> Coproporphyrinogen III. Reaction R03197 (L2BLST_00791), as in step 7 of module M00121.
Step 7: Coproporphyrinogen III <=> Coproporphyrin III. Coproporphyrinogen III + 3 Oxygen <=> Coproporphyrin III + 3 Hydrogen peroxide (R04178, EC 1.3.3.15). Catalysed by protoporphyrinogen/coproporphyrinogen III oxidase: L2BLST_00789.
Step 8: Coproporphyrin III <=> Fe-coproporphyrin III. Fe-coproporphyrin III + 2 H+ <=> Coproporphyrin III + Fe2+ (R11329, EC 4.99.1.9). Catalysed by protoporphyrin/coproporphyrin ferrochelatase: L2BLST_00509.
Step 9: Fe-coproporphyrin III <=> Heme. Reaction R11522. No gene is listed for this step.

## Lysine biosynthesis, DAP aminotransferase pathway, aspartate => lysine (module M00527, partly present)
Step 1: L-Aspartate <=> 4-Phospho-L-aspartate. ATP + L-Aspartate <=> ADP + 4-Phospho-L-aspartate (R00480, EC 2.7.2.4). Catalysed by aspartate kinase: L2BLST_00375.
Step 2: 4-Phospho-L-aspartate <=> L-Aspartate 4-semialdehyde. L-Aspartate 4-semialdehyde + Orthophosphate + NADP+ <=> 4-Phospho-L-aspartate + NADPH + H+ (R02291, EC 1.2.1.11). Catalysed by aspartate-semialdehyde dehydrogenase: L2BLST_00376.
Step 3: L-Aspartate 4-semialdehyde <=> (2S,4S)-4-Hydroxy-2,3,4,5-tetrahydrodipicolinate. L-Aspartate 4-semialdehyde + Pyruvate <=> (2S,4S)-4-Hydroxy-2,3,4,5-tetrahydrodipicolinate + H2O (R10147, EC 4.3.3.7). Catalysed by 4-hydroxy-tetrahydrodipicolinate synthase: L2BLST_00374.
Step 4: (2S,4S)-4-Hydroxy-2,3,4,5-tetrahydrodipicolinate <=> 2,3,4,5-Tetrahydrodipicolinate. 2,3,4,5-Tetrahydrodipicolinate + NAD+ + H2O <=> (2S,4S)-4-Hydroxy-2,3,4,5-tetrahydrodipicolinate + NADH + H+ (R04198, EC 1.17.1.8). Catalysed by 4-hydroxy-tetrahydrodipicolinate reductase: L2BLST_00377. Alternatively: 2,3,4,5-Tetrahydrodipicolinate + NADP+ + H2O <=> (2S,4S)-4-Hydroxy-2,3,4,5-tetrahydrodipicolinate + NADPH + H+ (R04199, EC 1.17.1.8). Catalysed by 4-hydroxy-tetrahydrodipicolinate reductase: L2BLST_00377.
Step 5: 2,3,4,5-Tetrahydrodipicolinate <=> LL-2,6-Diaminoheptanedioate. LL-2,6-Diaminoheptanedioate + 2-Oxoglutarate <=> 2,3,4,5-Tetrahydrodipicolinate + L-Glutamate + H2O (R07613, EC 2.6.1.83). Catalysed by LL-diaminopimelate aminotransferase: L2BLST_00404.
Step 6: LL-2,6-Diaminoheptanedioate <=> meso-2,6-Diaminoheptanedioate (R02735, EC 5.1.1.7). Catalysed by diaminopimelate epimerase: L2BLST_00448.
Step 7: meso-2,6-Diaminoheptanedioate <=> L-Lysine. Reaction R00451. No gene is listed for this step.

## UDP-MurNAc biosynthesis, Fru-6P => UDP-MurNAc (module M00995, partly present)
Step 1: D-Fructose 6-phosphate <=> D-Glucosamine 6-phosphate. Reaction R00768 (L2BLST_00868), as in step 1 of module M00909.
Step 2: D-Glucosamine 6-phosphate <=> alpha-D-Glucosamine 1-phosphate. Reaction R02060 (L2BLST_00867), as in step 2 of module M00909.
Step 3: alpha-D-Glucosamine 1-phosphate <=> N-Acetyl-alpha-D-glucosamine 1-phosphate. Reaction R05332 (L2BLST_00659), as in step 3 of module M00909.
Step 4: N-Acetyl-alpha-D-glucosamine 1-phosphate <=> UDP-N-acetyl-alpha-D-glucosamine. Reaction R00416 (L2BLST_00755), as in step 4 of module M00909.
Step 5: UDP-N-acetyl-alpha-D-glucosamine <=> UDP-N-acetyl-3-(1-carboxyvinyl)-D-glucosamine. Phosphoenolpyruvate + UDP-N-acetyl-alpha-D-glucosamine <=> UDP-N-acetyl-3-(1-carboxyvinyl)-D-glucosamine + Orthophosphate (R00660, EC 2.5.1.7). Catalysed by UDP-N-acetylglucosamine 1-carboxyvinyltransferase: L2BLST_00474.
Step 6: UDP-N-acetyl-3-(1-carboxyvinyl)-D-glucosamine <=> UDP-N-acetylmuramate. UDP-N-acetylmuramate + NAD+ <=> UDP-N-acetyl-3-(1-carboxyvinyl)-D-glucosamine + NADH + H+ (R03191, EC 1.3.1.98). Catalysed by UDP-N-acetylmuramate dehydrogenase: L2BLST_00884. Alternatively: UDP-N-acetylmuramate + NADP+ <=> UDP-N-acetyl-3-(1-carboxyvinyl)-D-glucosamine + NADPH + H+ (R03192, EC 1.3.1.98). Catalysed by UDP-N-acetylmuramate dehydrogenase: L2BLST_00884.

## Pyrimidine deoxyribonucleotide biosynthesis, UDP => dTTP (module M00938, partly present)
Step 1: UDP <=> dUDP. Reaction R02018 (L2BLST_00880, L2BLST_00881), as in step 7 of module M00053.
Step 2: dUDP <=> dUTP. Reaction R02331 (L2BLST_00525), as in step 8 of module M00053.
Step 3: dUTP <=> dUMP. dUTP + H2O <=> dUMP + Diphosphate (R02100, EC 3.6.1.23). Catalysed by dUTP diphosphatase: L2BLST_00297.
Step 4: dUMP <=> dTMP. Reaction R02101 or R06613. No gene is listed for this step.
Step 5: dTMP <=> dTDP. ATP + dTMP <=> ADP + dTDP (R02094, EC 2.7.4.9). Catalysed by dTMP kinase: L2BLST_00189.
Step 6: dTDP <=> dTTP. ATP + dTDP <=> ADP + dTTP (R02093, EC 2.7.4.6). Catalysed by nucleoside-diphosphate kinase: L2BLST_00525.

## Adenine ribonucleotide degradation, AMP => Urate (module M00958, partly present)
Step 1: AMP <=> IMP. Reaction R00181. No gene is listed for this step.
Step 2: IMP <=> Inosine. IMP + H2O <=> Inosine + Orthophosphate (R01126, EC 3.1.3.5). Catalysed by 5'/3'-nucleotidase: L2BLST_00221.
Step 3: From the substrate of step 1: AMP <=> Adenosine. AMP + H2O <=> Adenosine + Orthophosphate (R00183, EC 3.1.3.5). Catalysed by 5'/3'-nucleotidase: L2BLST_00221.
Step 4: Adenosine <=> Inosine. Adenosine + H2O <=> Inosine + Ammonia (R01560, EC 3.5.4.4). Catalysed by purine-nucleoside/S-methyl-5'-thioadenosine phosphorylase / adenosine deaminase: L2BLST_00058.
Step 5: Inosine <=> Hypoxanthine. Inosine + Orthophosphate <=> Hypoxanthine + alpha-D-Ribose 1-phosphate (R01863, EC 2.4.2.1). Catalysed by purine-nucleoside/S-methyl-5'-thioadenosine phosphorylase / adenosine deaminase: L2BLST_00058.
Step 6: Hypoxanthine <=> Xanthine. Reaction R01768 or R01769. No gene is listed for this step.
Step 7: Xanthine <=> Urate. Reaction R02103 or R02107. No gene is listed for this step.

## C10-C20 isoprenoid biosynthesis, bacteria (module M00364, partly present)
Step 1: Dimethylallyl diphosphate + Isopentenyl diphosphate <=> Geranyl diphosphate. Dimethylallyl diphosphate + Isopentenyl diphosphate <=> Diphosphate + Geranyl diphosphate (R01658, EC 2.5.1.1). Catalysed by geranylgeranyl diphosphate synthase, type II: L2BLST_00658.
Step 2: Geranyl diphosphate + Isopentenyl diphosphate <=> trans,trans-Farnesyl diphosphate. Geranyl diphosphate + Isopentenyl diphosphate <=> Diphosphate + trans,trans-Farnesyl diphosphate (R02003, EC 2.5.1.10). Catalysed by geranylgeranyl diphosphate synthase, type II: L2BLST_00658.
Step 3: trans,trans-Farnesyl diphosphate + Isopentenyl diphosphate <=> Geranylgeranyl diphosphate. trans,trans-Farnesyl diphosphate + Isopentenyl diphosphate <=> Diphosphate + Geranylgeranyl diphosphate (R02061, EC 2.5.1.29). Catalysed by geranylgeranyl diphosphate synthase, type II: L2BLST_00658.

## CMP-KDO biosynthesis, ribulose-5P => CMP-KDO (module M00063, partly present)
Step 1: D-Ribulose 5-phosphate <=> D-Arabinose 5-phosphate. D-Arabinose 5-phosphate <=> D-Ribulose 5-phosphate (R01530, EC 5.3.1.13). Catalysed by arabinose-5-phosphate isomerase: L2BLST_00413.
Step 2: D-Arabinose 5-phosphate <=> 3-Deoxy-D-manno-octulosonate 8-phosphate. 3-Deoxy-D-manno-octulosonate 8-phosphate + Orthophosphate <=> Phosphoenolpyruvate + D-Arabinose 5-phosphate + H2O (R03254, EC 2.5.1.55). Catalysed by 2-dehydro-3-deoxyphosphooctonate aldolase (KDO 8-P synthase): L2BLST_00688.
Step 3: 3-Deoxy-D-manno-octulosonate 8-phosphate <=> 3-Deoxy-D-manno-octulosonate. Reaction R03350. No gene is listed for this step.
Step 4: 3-Deoxy-D-manno-octulosonate <=> CMP-3-deoxy-D-manno-octulosonate. CTP + 3-Deoxy-D-manno-octulosonate <=> Diphosphate + CMP-3-deoxy-D-manno-octulosonate (R03351, EC 2.7.7.38). Catalysed by 3-deoxy-manno-octulosonate cytidylyltransferase (CMP-KDO synthetase): L2BLST_00183.

## C1-unit interconversion, prokaryotes (module M00140, partly present)
Step 1: Tetrahydrofolate <=> 5,10-Methylenetetrahydrofolate. 5,10-Methylenetetrahydrofolate + Glycine + H2O <=> Tetrahydrofolate + L-Serine (R00945, EC 2.1.2.1). Catalysed by glycine hydroxymethyltransferase: L2BLST_00450.
Step 2: 5,10-Methylenetetrahydrofolate <=> 5,10-Methenyltetrahydrofolate. 5,10-Methylenetetrahydrofolate + NADP+ <=> 5,10-Methenyltetrahydrofolate + NADPH (R01220, EC 1.5.1.5). Catalysed by methylenetetrahydrofolate dehydrogenase (NADP+) / methenyltetrahydrofolate cyclohydrolase: L2BLST_00081.
Step 3: 5,10-Methenyltetrahydrofolate <=> 10-Formyltetrahydrofolate. 5,10-Methenyltetrahydrofolate + H2O <=> 10-Formyltetrahydrofolate + H+ (R01655, EC 3.5.4.9). Catalysed by methylenetetrahydrofolate dehydrogenase (NADP+) / methenyltetrahydrofolate cyclohydrolase: L2BLST_00081.
Step 4: 10-Formyltetrahydrofolate <=> Tetrahydrofolate. Reaction R00943. No gene is listed for this step.

## Adenine ribonucleotide biosynthesis, IMP => ADP,ATP (module M00049, partly present)
Step 1: IMP <=> N6-(1,2-Dicarboxyethyl)-AMP. Reaction R01135. No gene is listed for this step.
Step 2: N6-(1,2-Dicarboxyethyl)-AMP <=> AMP. Reaction R01083. No gene is listed for this step.
Step 3: AMP <=> ADP. ATP + AMP <=> 2 ADP (R00127, EC 2.7.4.3). Catalysed by adenylate kinase: L2BLST_00130.
Step 4: ADP <=> ATP. ATP + NDP <=> ADP + Nucleoside triphosphate (R00331, EC 2.7.4.6). Catalysed by nucleoside-diphosphate kinase: L2BLST_00525.

## Guanine ribonucleotide biosynthesis, IMP => GDP,GTP (module M00050, partly present)
Step 1: IMP <=> Xanthosine 5'-phosphate. Reaction R01130. No gene is listed for this step.
Step 2: Xanthosine 5'-phosphate <=> GMP. Reaction R01230 or R01231. No gene is listed for this step.
Step 3: GMP <=> GDP. ATP + GMP <=> ADP + GDP (R00332, EC 2.7.4.8). Catalysed by guanylate kinase: L2BLST_00032.
Step 4: GDP <=> GTP. ATP + GDP <=> ADP + GTP (R00330, EC 2.7.4.6). Catalysed by nucleoside-diphosphate kinase: L2BLST_00525.

## Triacylglycerol biosynthesis (module M00089, partly present)
Step 1: sn-Glycerol 3-phosphate <=> 1-Acyl-sn-glycerol 3-phosphate. sn-Glycerol 3-phosphate + Acyl-CoA <=> 1-Acyl-sn-glycerol 3-phosphate + CoA (R00851, EC 2.3.1.15). Catalysed by glycerol-3-phosphate O-acyltransferase: L2BLST_00857.
Step 2: 1-Acyl-sn-glycerol 3-phosphate <=> Phosphatidate. Phosphatidate + CoA <=> 1-Acyl-sn-glycerol 3-phosphate + Acyl-CoA (R02241, EC 2.3.1.51). Catalysed by 1-acyl-sn-glycerol-3-phosphate acyltransferase: L2BLST_00472, L2BLST_00823.
Step 3: Phosphatidate <=> 1,2-Diacyl-sn-glycerol. Reaction R02239. No gene is listed for this step.
Step 4: 1,2-Diacyl-sn-glycerol <=> Triacylglycerol. Reaction R02251. No gene is listed for this step.

## Lipoic acid biosynthesis, plants and bacteria, octanoyl-ACP => dihydrolipoyl-E2/H (module M00881, partly present)
Step 1: Octanoyl-[acp] <=> [Lipoyl-carrier protein E2]-N6-octanoyl-L-lysine. Reaction R12427. No gene is listed for this step.
Step 2: [Lipoyl-carrier protein E2]-N6-octanoyl-L-lysine <=> Enzyme N6-(dihydrolipoyl)lysine. [Lipoyl-carrier protein E2]-N6-octanoyl-L-lysine + [Fe-S] cluster scaffold protein carrying a [4Fe-4S]2+ cluster + 2 S-Adenosyl-L-methionine + 2 Reduced [2Fe-2S] ferredoxin + 8 H+ <=> Enzyme N6-(dihydrolipoyl)lysine + [Fe-S] cluster scaffold protein + 2 Hydrogen sulfide + 4 Fe2+ + 2 L-Methionine + 2 5'-Deoxyadenosine + 2 Oxidized [2Fe-2S] ferredoxin (R12423, EC 2.8.1.8). Catalysed by lipoyl synthase: L2BLST_00585.
Step 3: From the substrate of step 1: Octanoyl-[acp] <=> [Glycine cleavage system H]-N6-octanoyl-L-lysine. Reaction R12428. No gene is listed for this step.
Step 4: [Glycine cleavage system H]-N6-octanoyl-L-lysine <=> Dihydrolipoylprotein. [Glycine cleavage system H]-N6-octanoyl-L-lysine + [Fe-S] cluster scaffold protein carrying a [4Fe-4S]2+ cluster + 2 S-Adenosyl-L-methionine + 2 Reduced [2Fe-2S] ferredoxin + 8 H+ <=> Dihydrolipoylprotein + [Fe-S] cluster scaffold protein + 2 Hydrogen sulfide + 4 Fe2+ + 2 L-Methionine + 2 5'-Deoxyadenosine + 2 Oxidized [2Fe-2S] ferredoxin (R12424, EC 2.8.1.8). Catalysed by lipoyl synthase: L2BLST_00585.

## Guanine ribonucleotide degradation, GMP => Urate (module M00959, partly present)
Step 1: GMP <=> Guanosine. GMP + H2O <=> Guanosine + Orthophosphate (R01227, EC 3.1.3.5). Catalysed by 5'/3'-nucleotidase: L2BLST_00221.
Step 2: Guanosine <=> Guanine. Guanosine + Orthophosphate <=> Guanine + alpha-D-Ribose 1-phosphate (R02147, EC 2.4.2.1). Catalysed by purine-nucleoside/S-methyl-5'-thioadenosine phosphorylase / adenosine deaminase: L2BLST_00058.
Step 3: Guanine <=> Xanthine. Reaction R01676. No gene is listed for this step.
Step 4: Xanthine <=> Urate. Reaction R02103 or R02107. No gene is listed for this step.

## Further reactions
5'-Methylthioadenosine <=> S-Methyl-5-thio-D-ribose 1-phosphate. 5'-Methylthioadenosine + Orthophosphate <=> Adenine + S-Methyl-5-thio-D-ribose 1-phosphate (R01402, EC 2.4.2.28). Catalysed by purine-nucleoside/S-methyl-5'-thioadenosine phosphorylase / adenosine deaminase: L2BLST_00058.
trans-Anhydromevalonate 5-phosphate <=> Isopentenyl phosphate. trans-Anhydromevalonate 5-phosphate <=> Isopentenyl phosphate + CO2 (R12895, EC 4.1.1.126). Catalysed by flavin prenyltransferase: L2BLST_00223.
D-Fructose 6-phosphate <=> D-Fructose 1,6-bisphosphate. ATP + D-Fructose 6-phosphate <=> ADP + D-Fructose 1,6-bisphosphate (R00756, EC 2.7.1.11). Catalysed by 6-phosphofructokinase 1: L2BLST_00206.
Glycine <=> Ammonia. Glycine + Tetrahydrofolate + NAD+ <=> 5,10-Methylenetetrahydrofolate + Ammonia + CO2 + NADH + H+ (R01221, EC 1.4.1.27). Catalysed by dihydrolipoyl dehydrogenase: L2BLST_00584; glycine cleavage system H protein: L2BLST_00287.
Demethylmenaquinol <=> Menaquinol. Demethylmenaquinol + S-Adenosyl-L-methionine <=> Menaquinol + S-Adenosyl-L-homocysteine (R09736, EC 2.1.1.163). Catalysed by demethylmenaquinone methyltransferase / 2-methoxy-6-polyprenyl-1,4-benzoquinol methylase: L2BLST_00446.
4-Hydroxybenzoate + all-trans-Polyprenyl diphosphate <=> 4-Hydroxy-3-polyprenylbenzoate. all-trans-Polyprenyl diphosphate + 4-Hydroxybenzoate <=> 4-Hydroxy-3-polyprenylbenzoate + Diphosphate (R05000, EC 2.5.1.39). Catalysed by 4-hydroxybenzoate polyprenyltransferase: L2BLST_00222.
4-Hydroxy-3-polyprenylbenzoate <=> 2-Polyprenylphenol. 2-Polyprenylphenol + CO2 <=> 4-Hydroxy-3-polyprenylbenzoate (R04985, EC 4.1.1.98). Catalysed by flavin prenyltransferase: L2BLST_00223.
2-Methoxy-6-all-trans-polyprenyl-1,4-benzoquinol <=> 5-Methoxy-2-methyl-3-(all-trans-polyprenyl)benzene-1,4-diol. S-Adenosyl-L-methionine + 2-Methoxy-6-all-trans-polyprenyl-1,4-benzoquinol <=> S-Adenosyl-L-homocysteine + 5-Methoxy-2-methyl-3-(all-trans-polyprenyl)benzene-1,4-diol (R09737, EC 2.1.1.201). Catalysed by demethylmenaquinone methyltransferase / 2-methoxy-6-polyprenyl-1,4-benzoquinol methylase: L2BLST_00446.
4-Methyl-2-oxopentanoate + Thiamin diphosphate <=> 3-Methyl-1-hydroxybutyl-ThPP + CO2 (R07601, EC 1.2.4.4). Catalysed by 2-oxoisovalerate dehydrogenase E1 component: L2BLST_00351.
3-Methyl-1-hydroxybutyl-ThPP + Enzyme N6-(lipoyl)lysine <=> [Dihydrolipoyllysine-residue (2-methylpropanoyl)transferase] S-(3-methylbutanoyl)dihydrolipoyllysine + Thiamin diphosphate (R07602, EC 1.2.4.4). Catalysed by 2-oxoisovalerate dehydrogenase E1 component: L2BLST_00351.
D-Mannose 6-phosphate <=> D-Mannose 1-phosphate (R01818, EC 5.4.2.8). Catalysed by phosphomannomutase: L2BLST_00300.
Oxaloacetate <=> L-Aspartate. L-Aspartate + 2-Oxoglutarate <=> Oxaloacetate + L-Glutamate (R00355, EC 2.6.1.1). Catalysed by aspartate aminotransferase: L2BLST_00669.
Anthraniloyl-CoA <=> 2-Methylquinolin-4-ol. Anthraniloyl-CoA + 2 Malonyl-CoA <=> 2-Methylquinolin-4-ol + 3 CO2 + 3 CoA (R12049, EC 2.3.1.-). Catalysed by acyl carrier protein: L2BLST_00241.
Indoleglycerol phosphate <=> Indole. Indoleglycerol phosphate <=> Indole + D-Glyceraldehyde 3-phosphate (R02340, EC 4.2.1.20). Catalysed by tryptophan synthase alpha chain: L2BLST_00171; tryptophan synthase beta chain: L2BLST_00170.
Pimeloyl-[acyl-carrier protein] <=> 8-Amino-7-oxononanoate. Pimeloyl-[acyl-carrier protein] + L-Alanine <=> 8-Amino-7-oxononanoate + Acyl-carrier protein + CO2 (R10124, EC 2.3.1.47). Catalysed by 8-amino-7-oxononanoate synthase: L2BLST_00825.
Pimeloyl-CoA <=> 8-Amino-7-oxononanoate. Pimeloyl-CoA + L-Alanine <=> 8-Amino-7-oxononanoate + CoA + CO2 (R03210, EC 2.3.1.47). Catalysed by 8-amino-7-oxononanoate synthase: L2BLST_00825.
Starch <=> Maltodextrin. Starch + n H2O <=> (n+1) Maltodextrin (R11261, EC 3.2.1.68). Catalysed by isoamylase: L2BLST_00044.
3-[(1-Carboxyvinyl)oxy]benzoate <=> 6-Amino-6-deoxyfutalosine. S-Adenosyl-L-methionine + 3-[(1-Carboxyvinyl)oxy]benzoate + H2O <=> 6-Amino-6-deoxyfutalosine + L-Methionine + HCO3- (R10667, EC 2.5.1.120). Catalysed by aminodeoxyfutalosine synthase: L2BLST_00444.
Dehypoxanthine futalosine <=> Cyclic dehypoxanthine futalosine. Dehypoxanthine futalosine + S-Adenosyl-L-methionine <=> Cyclic dehypoxanthine futalosine + 5'-Deoxyadenosine + L-Methionine (R08588, EC 1.21.98.1). Catalysed by cyclic dehypoxanthinyl futalosine synthase: L2BLST_00815.
